ijo1366_reduced (dmccloskey/SBaaS), a genome-scale metabolic model of Escherichia coli str. K-12 substr. MG1655: subsystems with one or two reactions

Transport, Outer Membrane
- Cob(I)alamin [extracellular] + H+ [periplasm] -> Cob(I)alamin [periplasm] + H+ [cytoplasm]. Cob(1)alamin transport via ton system (extermal), encoded by btuB and (tonB and exbD and exbB).
- D-Glucose [extracellular] -> D-Glucose [periplasm]. D-glucose transport via diffusion (extracellular to periplasm) irreversible, encoded by lamB.